Pyrimidine metabolism in an organism or community that the file does not name
Subsystem of SRR9206149.asm1 (Gibbons-Lab/2021_microbiome_course_data), a genome-scale metabolic model of an organism or community that the file does not name. It holds 20 reactions and 7 genes.
The model file names no subsystems; reactions are grouped by the subsystem or pathway that their identifiers have in BiGG, VMH, KEGG or MetaCyc, so a group may be only a fragment of its pathway.

1. DATP:cytidine 5'-phosphotransferase, EC 2.7.1.48
   Cytidine + DATP → CMP + DADP + H+  (cytosol)
   Genes: k141_29_12

2. DATP:uridine 5'-phosphotransferase, EC 2.7.1.48
   DATP + Uridine → DADP + H+ + UMP  (cytosol)
   Genes: k141_29_12

3. DCMP deaminase, EC 3.5.4.12
   DCMP + H2O + H+ → DUMP + Ammonium  (cytosol)
   Genes: k141_25_77 or k141_38_38

4. DGTP:cytidine 5'-phosphotransferase, EC 2.7.1.48
   Cytidine + DGTP → CMP + DGDP + H+  (cytosol)
   Genes: k141_29_12

5. DGTP:uridine 5'-phosphotransferase, EC 2.7.1.48
   DGTP + Uridine → DGDP + H+ + UMP  (cytosol)
   Genes: k141_29_12

6. Dihydropyrimidinase, EC 3.5.2.2
   5,6-dihydrouracil + H2O → N-Carbamoyl-beta-alanine + H+  (cytosol)

7. Beta-ureidopropionase, EC 3.5.1.6
   N-Carbamoyl-beta-alanine + H2O + 2 H+ → Beta-Alanine + CO2 + Ammonium  (cytosol)
   Genes: k141_64_205

8. DTTP:cytidine 5'-phosphotransferase, EC 2.7.1.48
   Cytidine + DTTP → CMP + DTDP + H+  (cytosol)
   Genes: k141_29_12

9. DTTP:uridine 5'-phosphotransferase, EC 2.7.1.48
   DTTP + Uridine → DTDP + H+ + UMP  (cytosol)
   Genes: k141_29_12

10. RNTR3_2
   CTP + Reduced FMN → DCTP + FMN C17H19N4O9P + H2O  (cytosol)
   Genes: k141_102_39

11. DCTP:cytidine 5'-phosphotransferase, EC 2.7.1.48
   Cytidine + DCTP → CMP + DCDP + H+  (cytosol)
   Genes: k141_29_12

12. DCTP:uridine 5'-phosphotransferase, EC 2.7.1.48
   DCTP + Uridine → DCDP + H+ + UMP  (cytosol)
   Genes: k141_29_12

13. RNTR4_2
   Reduced FMN + UTP → DUTP + FMN C17H19N4O9P + H2O  (cytosol)
   Genes: k141_102_39

14. DUTP:cytidine 5'-phosphotransferase, EC 2.7.1.48
   Cytidine + DUTP ⇌ CMP + DUDP + H+  (cytosol)
   Genes: k141_29_12

15. DUTP:uridine 5'-phosphotransferase, EC 2.7.1.48
   DUTP + Uridine → DUDP + H+ + UMP  (cytosol)
   Genes: k141_29_12

16. UTP:cytidine 5'-phosphotransferase, EC 2.7.1.48
   Cytidine + UTP → CMP + H+ + UDP  (cytosol)
   Genes: k141_29_12

17. UTP:uridine 5'-phosphotransferase, EC 2.7.1.48
   Uridine + UTP → H+ + UDP + UMP  (cytosol)
   Genes: k141_29_12

18. ITP:cytidine 5'-phosphotransferase, EC 2.7.1.48
   Cytidine + ITP → CMP + H+ + IDP  (cytosol)
   Genes: k141_112_80 or k141_29_12

19. Pyruvate kinase(5), EC 2.7.1.40
   H+ + IDP + Phosphoenolpyruvate → ITP + Pyruvate  (cytosol)
   Genes: k141_127_83

20. Uridine kinase (ITP:Uridine), EC 2.7.1.48
   ITP + Uridine → H+ + IDP + UMP  (cytosol)
   Genes: k141_112_80 or k141_29_12